A KEGG organism pathway
Organism: Prosthecochloris sp. SCSIO W1103 (Prokaryotes > Bacteria > Chlorobiota > Prosthecochloris)
Derived from the reference map by orthology, which does not show that the pathway is active here.
Only part of this genome's gene assignments is listed here.

## Genes
mraY (OO005_12810): phospho-N-acetylmuramoyl-pentapeptide-transferase [K01000; EC 2.7.8.13]
alr (OO005_02005): alanine racemase [K01775; EC 5.1.1.1]
murG (OO005_12795): UDP-N-acetylglucosamine--N-acetylmuramyl-(pentapeptide) pyrophosphoryl-undecaprenol N-acetylglucosamine transferase [K02563; EC 2.4.1.227]

This pathway is Vancomycin resistance - Prosthecochloris sp. SCSIO W1103.
KEGG pathway proi01502
Class: Human Diseases > Drug resistance: antimicrobial

Vancomycin (VCM) is a glycopeptide antibiotic agent that inhibits the synthesis of peptidolgycan in the production of bacterial cell walls. It is active in most Gram-positive bacteria and acts by binding to the D-Ala-D-Ala C-terminus of pentapeptide, thus blocking the addition of subunits to the peptidoglycan backbone. The resistance to VCM was first described among enterococci in the late 1980s in Europe. Subsequently, vancomycin-resistant enteococci (VRE) have been observed in many countries. The genes encoding resistance are carried on plasmids that can tranfer themselves from cell to cell and on tranponsons that can jump from plamids to the chromosome. Up to now, at least six resistance operon types are characterized, namely VanA, VanB, VanC, VanD, VanE and VanG. The VanA and VanB operons are detected on plasmids or in the chromosome, whereas the rest are found in the chromosome. In addition, Streptomyces, which is non-pathogenic, non-glycopeptide-producing actinomycete, also shows high-level resistance to VCM. In Streptomyces, novel genes (vanK and vanJ) are characterized with no counterparts found in the resistance clusters of pathogenic bacteria. The expression of vancomycin resistance pathway is induced by the VanS-VanR two component system, and D-Ala-D-Lac or D-Ala-D-Ser dipsipeptides are formed in place of D-Ala-D-Ala dipeptide. Thus, VCM cannot bind to pentadepsipeptide[D-Lac] or pentadepsipeptide[D-Ser]. The D-Ala-D-Lac variation shows high levels of resistance to VCM, especially in VanA type, wheras the D-Ala-D-Ser variation shows low levels of resistance. The modified pepidoglycan can interact with cross-linking enzymes (PBPs), thus cell wall is successfully formed.
